Cardiolipin Biosynthesis CL(i-12:0/i-20:0/a-13:0/i-21:0)[rac] (PW555787)

Organism: Mus musculus
Category: Metabolic
Propagated by homology from PW500504

Description
Cardiolipin (CL) is an important component of the inner mitochondrial membrane where it constitutes about 20% of the total lipid composition. It is essential for the optimal function of numerous enzymes that are involved in mitochondrial energy metabolism (Wikipedia). Cardiolipin biosynthesis occurs mainly in the mitochondria, but there also exists an alternative synthesis route for CDP-diacylglycerol that takes place in the endoplasmic reticulum. This second route may supplement this pathway. All membrane-localized enzymes are coloured dark green in the image. First, dihydroxyacetone phosphate (or glycerone phosphate) from glycolysis is used by the cytosolic enzyme glycerol-3-phosphate dehydrogenase [NAD(+)] to synthesize sn-glycerol 3-phosphate. Second, the mitochondrial outer membrane enzyme glycerol-3-phosphate acyltransferase esterifies an acyl-group to the sn-1 position of sn-glycerol 3-phosphate to form 1-acyl-sn-glycerol 3-phosphate (lysophosphatidic acid or LPA). Third, the enzyme 1-acyl-sn-glycerol-3-phosphate acyltransferase converts LPA into phosphatidic acid (PA or 1,2-diacyl-sn-glycerol 3-phosphate) by esterifying an acyl-group to the sn-2 position of the glycerol backbone. PA is then transferred to the inner mitochondrial membrane to continue cardiolipin synthesis. Fourth, magnesium-dependent phosphatidate cytidylyltransferase catalyzes the conversion of PA into CDP-diacylglycerol. Fifth, CDP-diacylglycerol--glycerol-3-phosphate 3-phosphatidyltransferase synthesizes phosphatidylglycerophosphate (PGP). Sixth, phosphatidylglycerophosphatase and protein-tyrosine phosphatase dephosphorylates PGP to form phosphatidylglycerol (PG). Last, cardiolipin synthase catalyzes the synthesis of cardiolipin by transferring a phosphatidyl group from a second CDP-diacylglycerol to PG. It requires a divalent metal cation cofactor.

Proteins
Glycerol-3-phosphate dehydrogenase [NAD(+)], cytoplasmic (Gpd1, P13707); Glycerol-3-phosphate dehydrogenase [NAD(+)], cytoplasmic (Gpd1, Q5DTS5); 1-Acyl-sn-glycerol-3-phosphate acyltransferase epsilon (Agpat5, Q9D1E8); 1-acyl-sn-glycerol-3-phosphate acyltransferase epsilon (Agpat5, Q8CGN6); Phosphatidate cytidylyltransferase 2 (Cds2, Q99L43); Phosphatidate cytidylyltransferase 2 (Cds2, Q6NSU1); CDP-diacylglycerol--glycerol-3-phosphate 3-phosphatidyltransferase, mitochondrial (Pgs1, Q8BHF7); CDP-diacylglycerol--glycerol-3-phosphate 3-phosphatidyltransferase, mitochondrial (Pgs1, Q8R4R7); Phosphatidylglycerophosphatase and protein-tyrosine phosphatase 1 (Ptpmt1, Q66GT5); Phosphatidylglycerophosphatase and protein-tyrosine phosphatase 1 (Ptpmt1, Q9D622); Glycerol-3-phosphate acyltransferase; Cardiolipin synthase

Genes in the diagram
Gpam, Crls1

Metabolites
CDP-DG(a-13:0/i-21:0); CDP-DG(i-12:0/i-20:0); Coenzyme A; Cytidine monophosphate; Cytidine triphosphate; Dihydroxyacetone phosphate; Glycerol 3-phosphate; Hydrogen Ion; Isododecanoyl-CoA; Isoeicosanoyl-CoA; LysoPA(i-12:0/0:0); NAD; NADH; PA(i-12:0/i-20:0); PG(16:0/16:0); PGP(i-12:0/i-20:0); Phosphate; Pyrophosphate; Water

Reactions among these elements
1. Dihydroxyacetone phosphate + NADH => Glycerol 3-phosphate + NAD; catalyst: Glycerol-3-phosphate dehydrogenase [NAD(+)], cytoplasmic (Gpd1)
2. Isododecanoyl-CoA + Glycerol 3-phosphate => Coenzyme A + LysoPA(i-12:0/0:0); catalyst: Glycerol-3-phosphate acyltransferase
3. LysoPA(i-12:0/0:0) + Isoeicosanoyl-CoA => PA(i-12:0/i-20:0) + Coenzyme A; catalyst: 1-Acyl-sn-glycerol-3-phosphate acyltransferase epsilon
4. Cytidine triphosphate + PA(i-12:0/i-20:0) => Pyrophosphate + CDP-DG(i-12:0/i-20:0); catalyst: Phosphatidate cytidylyltransferase 2
5. CDP-DG(i-12:0/i-20:0) + Glycerol 3-phosphate => PGP(i-12:0/i-20:0) + Cytidine monophosphate; catalyst: CDP-diacylglycerol--glycerol-3-phosphate 3-phosphatidyltransferase, mitochondrial